Pathway: Starch and sucrose metabolism - Bacillus thuringiensis serovar chinensis CT-43
KEGG pathway btc00500
Organism: Bacillus thuringiensis serovar chinensis CT-43 (Prokaryotes > Bacteria > Bacilli > Bacillus)
The steps and any description are KEGG's general ones. This genome's genes are matched to them by orthology.
Class: Metabolism > Carbohydrate metabolism

[Glycogen biosynthesis, glucose-1P => glycogen/starch (module M00854, complete in this genome)]
1) D-Glucose 1-phosphate => UDP-glucose. UTP + D-Glucose 1-phosphate <=> Diphosphate + UDP-glucose (R00289, EC 2.7.7.9). Catalysed by UTP--glucose-1-phosphate uridylyltransferase: gtaB (CT43_CH4921), galU (CT43_CH5313).
2) UDP-glucose => Amylose. Reaction R00292. No gene is listed for this step.
3) From the substrate of step 1: D-Glucose 1-phosphate => ADP-glucose. ATP + D-Glucose 1-phosphate <=> Diphosphate + ADP-glucose (R00948, EC 2.7.7.27). Catalysed by glucose-1-phosphate adenylyltransferase: glgD (CT43_CH4891), glgC (CT43_CH4892).
4) ADP-glucose => Amylose. ADP-glucose + Amylose <=> ADP + Amylose (R02421, EC 2.4.1.21). Catalysed by starch synthase: glgA (CT43_CH4890).
5) Amylose <=> Starch (R02110, EC 2.4.1.18). Catalysed by 1,4-alpha-glucan branching enzyme: glgB (CT43_CH4893).

[Glycogen degradation, glycogen => glucose-6P (module M00855, partly present)]
1) Starch => D-Glucose 1-phosphate. Starch + Orthophosphate <=> Amylose + D-Glucose 1-phosphate (R02111, EC 2.4.1.1). Catalysed by glycogen phosphorylase: glgP (CT43_CH4889); pullulanase: CT43_CH2719, CT43_CH4724.
2) D-Glucose 1-phosphate <=> D-Glucose 6-phosphate (R08639, EC 5.4.2.2). Catalysed by phosphoglucomutase: CT43_CH4922.

[Further reactions]
- D-Glucose 1-phosphate => CDP-glucose. CTP + D-Glucose 1-phosphate <=> Diphosphate + CDP-glucose (R00956, EC 2.7.7.33). Catalysed by glucose-1-phosphate cytidylyltransferase: rfbF (CT43_CH3288).
- D-Glucose => D-Glucose 6-phosphate. ATP + D-Glucose <=> ADP + D-Glucose 6-phosphate (R00299, EC 2.7.1.2). Catalysed by glucokinase: glcK (CT43_CH4279).
- D-Glucose 6-phosphate <=> D-Fructose 6-phosphate (R00771, EC 5.3.1.9). Catalysed by glucose-6-phosphate isomerase: pgi (CT43_CH4901).
- alpha,alpha'-Trehalose 6-phosphate => D-Glucose + D-Glucose 6-phosphate. H2O + alpha,alpha'-Trehalose 6-phosphate <=> D-Glucose + D-Glucose 6-phosphate (R00837, EC 3.2.1.93). Catalysed by trehalose-6-phosphate hydrolase: treC (CT43_CH0552).
- alpha,alpha-Trehalose => alpha,alpha'-Trehalose 6-phosphate. alpha,alpha-Trehalose + Protein N(pi)-phospho-L-histidine <=> alpha,alpha'-Trehalose 6-phosphate + Protein histidine (R02780, EC 2.7.1.201). Catalysed by sugar PTS system EIIA component: CT43_CH5360; trehalose PTS system EIIBC or EIIBCA component: treB (CT43_CH0551).
- Cellobiose => 6-Phospho-beta-D-glucosyl-(1,4)-D-glucose. Protein N(pi)-phospho-L-histidine + Cellobiose <=> Protein histidine + 6-Phospho-beta-D-glucosyl-(1,4)-D-glucose (R11172, EC 2.7.1.205). Catalysed by cellobiose PTS system EIIA component: celC1 (CT43_CH0762), celC2 (CT43_CH5236), celC3 (CT43_CH5241); cellobiose PTS system EIIB component: celA1 (CT43_CH0763), CT43_CH2369, celA2 (CT43_CH5238), celA3 (CT43_CH5243); cellobiose PTS system EIIC component: celB1 (CT43_CH0764), CT43_CH2370, celB2 (CT43_CH5237), celB3 (CT43_CH5242).
- 6-Phospho-beta-D-glucosyl-(1,4)-D-glucose => D-Glucose 6-phosphate + D-Glucose. 6-Phospho-beta-D-glucosyl-(1,4)-D-glucose + H2O <=> D-Glucose + D-Glucose 6-phosphate (R00839, EC 3.2.1.86). Catalysed by 6-phospho-beta-glucosidase: celF (CT43_CH5235); 6-phospho-beta-glucosidase: CT43_CH3701.
- Cellulose => Cellodextrin. Cellulose + H2O <=> Cellulose + Cellodextrin (R11307, EC 3.2.1.4). Catalysed by endoglucanase: CT43_CH3456.
- Cellodextrin <=> Cellobiose (R11308, EC 3.2.1.4). Catalysed by endoglucanase: CT43_CH3456.
- Starch <=> Dextrin + Maltose (R02112, EC 3.2.1.1, 3.2.1.133). Catalysed by alpha-amylase: amyS (CT43_CH3417); cyclomaltodextrinase / maltogenic alpha-amylase / neopullulanase: CT43_CH4021.
- Maltose => D-Glucose. Maltose + H2O <=> 2 D-Glucose (R00028, EC 3.2.1.20). Catalysed by alpha-glucosidase: CT43_CH0357.
- Maltose => Maltose 6'-phosphate. Protein N(pi)-phospho-L-histidine + Maltose <=> Protein histidine + Maltose 6'-phosphate (R04111, EC 2.7.1.208). Catalysed by sugar PTS system EIIA component: CT43_CH5360; maltose PTS system EIICB or EIICBA component: CT43_CH0358.
- Maltose 6'-phosphate => Maltose. Maltose 6'-phosphate + H2O <=> Maltose + Orthophosphate (R10486, EC 3.1.3.90). Catalysed by maltose 6'-phosphate phosphatase: CT43_CH0359.
- Dextrin => D-Glucose. Dextrin + H2O <=> D-Glucose + Dextrin (R01791, EC 3.2.1.10). Catalysed by oligo-1,6-glucosidase: malL (CT43_CH4022).
- Cyclomaltodextrin => Maltodextrin. Cyclomaltodextrin + H2O <=> Maltodextrin (R03122, EC 3.2.1.54). Catalysed by cyclomaltodextrinase / maltogenic alpha-amylase / neopullulanase: CT43_CH4021.
- Maltodextrin => Maltose. Maltodextrin + H2O <=> Maltose (R11262, EC 3.2.1.1, 3.2.1.133). Catalysed by alpha-amylase: amyS; cyclomaltodextrinase / maltogenic alpha-amylase / neopullulanase: CT43_CH4021.
- Sucrose => D-Glucose + D-Fructose. Sucrose + H2O <=> D-Fructose + D-Glucose (R00801, EC 3.2.1.10, 3.2.1.20, 3.2.1.26). Catalysed by oligo-1,6-glucosidase: malL; alpha-glucosidase: CT43_CH0357; beta-fructofuranosidase: CT43_CH0728.
- D-Fructose => D-Fructose 6-phosphate. ATP + D-Fructose <=> ADP + D-Fructose 6-phosphate (R00760, EC 2.7.1.4). Catalysed by fructokinase: CT43_CH0727.
- Sucrose => Sucrose 6-phosphate. Sucrose + Protein N(pi)-phospho-L-histidine <=> Sucrose 6-phosphate + Protein histidine (R00811, EC 2.7.1.211). Catalysed by sucrose PTS system EIIBCA or EIIBC component: CT43_CH0729, CT43_CH0794.
- Sucrose 6-phosphate => D-Fructose + D-Glucose 6-phosphate. Sucrose 6-phosphate + H2O <=> D-Fructose + D-Glucose 6-phosphate (R03921, EC 3.2.1.26). Catalysed by beta-fructofuranosidase: CT43_CH0728.
- Isomaltose => D-Glucose. Isomaltose + H2O <=> alpha-D-Glucose + D-Glucose (R01718, EC 3.2.1.10). Catalysed by oligo-1,6-glucosidase: malL.

[Modules complete in this genome]
- Glycogen biosynthesis, glucose-1P => glycogen/starch (M00854)
